Pathway: DNA replication - Bacillus thuringiensis serovar thuringiensis IS5056
KEGG pathway btht03030
Organism: Bacillus thuringiensis serovar thuringiensis IS5056 (Prokaryotes > Bacteria > Bacilli > Bacillus)
Derived from the reference map by orthology, which does not show that the pathway is active here.
Only part of this genome's gene assignments is listed here.
Class: Genetic Information Processing > Replication and repair

A complex network of interacting proteins and enzymes is required for DNA replication. Generally, DNA replication follows a multistep enzymatic pathway. At the DNA replication fork, a DNA helicase (DnaB or MCM complex) precedes the DNA synthetic machinery and unwinds the duplex parental DNA in cooperation with the SSB or RPA. On the leading strand, replication occurs continuously in a 5 to 3 direction, whereas on the lagging strand, DNA replication occurs discontinuously by synthesis and joining of short Okazaki fragments. In prokaryotes, the leading strand replication apparatus consists of a DNA polymerase (pol III core), a sliding clamp (beta), and a clamp loader (gamma delta complex). The DNA primase (DnaG) is needed to form RNA primers. Normally, during replication of the lagging-strand DNA template, an RNA primer is removed either by an RNase H or by the 5 to 3 exonuclease activity of DNA pol I, and the DNA ligase joins the Okazaki fragments. In eukaryotes, three DNA polymerases (alpha, delta, and epsilon) have been identified. DNA primase forms a permanent complex with DNA polymerase alpha. PCNA and RFC function as a clamp and a clamp loader. FEN 1 and RNase H1 remove the RNA from the Okazaki fragments and DNA ligase I joins the DNA.

Genes
H175_ch0284: DNA ligase [K01972; EC 6.5.1.2]
H175_ch0894: Replicative DNA helicase [K02314; EC 5.6.2.3]
H175_ch3847: Replicative DNA helicase [K02314; EC 5.6.2.3]
H175_ch4680: DNA polymerase I [K02335; EC 2.7.7.7]
H175_ch4698: DNA polymerase III alpha subunit [K02337; EC 2.7.7.7]
H175_285p163: DNA polymerase III beta subunit [K02338; EC 2.7.7.7]
H175_ch0002: DNA polymerase III beta subunit [K02338; EC 2.7.7.7]
H175_ch2721: DNA polymerase III beta subunit [K02338; EC 2.7.7.7]
H175_ch4410: DNA polymerase III delta subunit [K02340; EC 2.7.7.7]
H175_ch0026: DNA polymerase III delta prime subunit [K02341; EC 2.7.7.7]
H175_ch3617: DNA polymerase III alpha subunit [K02342; EC 2.7.7.7]
H175_ch0018: DNA polymerase III subunits gamma and tau [K02343; EC 2.7.7.7]
H175_ch2132: Single-stranded DNA-binding protein [K03111]
H175_ch5607: Single-stranded DNA-binding protein [K03111]
H175_ch3876: DNA polymerase III alpha subunit [K03763; EC 2.7.7.7]
